One subsystem of AGORA2 Escherichia coli DEC7A, a genome-scale metabolic model of Escherichia coli DEC7A, version 2.01: 3 reactions and 5 genes.

reaction | equation | compartment | EC | gene rule | PMID
Acetyl-CoA:cortisol O-acetyltransferase | Acetyl-CoA + cortisol <=> CoA + Hydrocortisone acetate | cytosol | - | WP_001277567.1 | -
3alpha,7alpha,24-trihydroxy-5beta-cholestanoyl-CoA oxidoreductase (NAD) | 25(S)-trihydroxycoprostanoyl-CoA + NAD+ <=> 3a,7a-Dihydroxy-5b-24-oxocholestanoyl-CoA + H+ + NADH | cytosol | - | ECDEC7A_RS02535 or ECDEC7A_RS10550 | -
11-Deoxycorticosterone ketol-isomerase | 11-deoxycorticosterone <=> 20-Hydroxy-3-oxopregn-4-en-21-al | cytosol | - | WP_000724153.1 or ECDEC7A_RS08340 | -

Subsystem: Steroid metabolism